A KEGG organism pathway
Organism: Klebsiella pneumoniae 32192 (Prokaryotes > Bacteria > Enterobacteria > Klebsiella)
Genes are placed on KEGG's reference pathway by orthology. The organism may not use every step.

Reaction sequence 1 (genes listed for only part of it)
1. D-Glucose 1-phosphate => dTDP-glucose. dTTP + D-Glucose 1-phosphate <=> Diphosphate + dTDP-glucose (R02328, EC 2.7.7.24). Catalysed by glucose-1-phosphate thymidylyltransferase: KU54_025895.
2. dTDP-glucose => dTDP-4-oxo-6-deoxy-D-glucose. dTDP-glucose <=> dTDP-4-oxo-6-deoxy-D-glucose + H2O (R06513, EC 4.2.1.46). Catalysed by dTDP-glucose 4,6-dehydratase: KU54_025890.
3. dTDP-4-oxo-6-deoxy-D-glucose => dTDP-4-dehydro-beta-L-rhamnose. Reaction R06514. No gene is listed for this step.
4. dTDP-4-dehydro-beta-L-rhamnose => dTDP-L-rhamnose. Reaction R02777. No gene is listed for this step.

Further reactions
* D-Glucose 1-phosphate <=> D-Glucose 6-phosphate (R08639, EC 5.4.2.2). Catalysed by phosphoglucomutase: KU54_018705.
* 1D-myo-Inositol 3-phosphate => myo-Inositol. 1D-myo-Inositol 3-phosphate + H2O <=> myo-Inositol + Orthophosphate (R01187, EC 3.1.3.25). Catalysed by myo-inositol-1(or 4)-monophosphatase: KU54_025120, KU54_006715, KU54_019130.
* myo-Inositol => 2,4,6/3,5-Pentahydroxycyclohexanone. myo-Inositol + NAD+ <=> 2,4,6/3,5-Pentahydroxycyclohexanone + NADH + H+ (R01183, EC 1.1.1.18). Catalysed by myo-inositol 2-dehydrogenase / D-chiro-inositol 1-dehydrogenase: KU54_023875, KU54_019860.
* D-Glucose => D-Glucose 6-phosphate. ATP + D-Glucose <=> ADP + D-Glucose 6-phosphate (R00299, EC 2.7.1.2). Catalysed by glucokinase: glk (KU54_007360).

This pathway is Streptomycin biosynthesis - Klebsiella pneumoniae 32192.
KEGG pathway kpne00521
Class: Metabolism > Biosynthesis of other secondary metabolites
